SRR9219827.asm1 (Gibbons-Lab/2021_microbiome_course_data): Glyoxylate and dicarboxylate metabolism
Organism: an organism or community that the file does not name
4 reactions and 3 genes.
The model file names no subsystems; reactions are grouped by the subsystem or pathway that their identifiers have in BiGG, VMH, KEGG or MetaCyc, so a group may be only a fragment of its pathway.

1. 2-dehydro-3-deoxy-phosphogluconate aldolase (DDPGA), EC 4.1.3.16, 4.1.3.42
   4 Hydroxy 2 oxoglutarate <-> Glyoxylate + Pyruvate  (cytosol)

2. Glyoxylate oxidase (GLXO1)
   Glyoxylate + H2O + NAD+ -> 2 H+ + NADH + Oxalate  (cytosol)
   Genes: k141_23_146

3. Serine-glyoxilate aminotransferase (SPT_syn), EC 2.6.1.45
   Glyoxylate + L-Serine <-> Glycine + Hydroxypyruvate  (cytosol)

4. (3R)-3-Hydroxybutanoyl-CoA hydro-lyase (HBCHLR), EC 4.2.1.55
   (R)-3-Hydroxybutyryl-CoA <-> Crotonoyl-CoA + H2O  (cytosol)
   Genes: k141_33_153 or k141_33_154